One subsystem of Lreu_draft_3_refined_part01 (Lactobacillus_reuteri_MM41A_GEM), a genome-scale metabolic model of Limosilactobacillus reuteri: 89 reactions and 73 genes.
The model file names no subsystems; reactions are grouped by the subsystem or pathway that their identifiers have in BiGG, VMH, KEGG or MetaCyc, so a group may be only a fragment of its pathway.

1. Adenylate kinase, EC 2.7.4.3
   AMP + ATP <=> 2 ADP  (cytosol)
   Genes: MBLCLPDI_01614
   Rhea 12973, 12974; KEGG R00127; MetaNetX MNXR95450

2. Adentylate kinase (GTP), EC 2.7.4.10, 2.7.4.4
   AMP + GTP <=> ADP + GDP  (cytosol)
   Genes: MBLCLPDI_01614
   Rhea 29863, 29864; MetaNetX MNXR95452

3. Adentylate kinase (ITP)
   AMP + ITP <=> ADP + IDP  (cytosol)
   Genes: MBLCLPDI_01614
   Rhea 29867, 29868; MetaNetX MNXR95453

4. ADPribose diphosphatase, EC 3.6.1.13
   ADPribose + H2O => AMP + 2 H+ + Alpha-D-Ribose 5-phosphate  (cytosol)
   Genes: MBLCLPDI_00682 or LLMG_RS10755_missing or lp_1790_missing or lp_2762_missing or MBLCLPDI_00682
   MetaNetX MNXR95480

5. Ap4A synthetase, EC 2.7.7.-
   2 ATP + H+ => P1,P4-Bis(5'-adenosyl) tetraphosphate + Diphosphate  (cytosol)
   Genes: MBLCLPDI_00289
   Rhea 34935, 34936; MetaNetX MNXR95858

6. bis(5'-nucleosyl)-tetraphosphatase, EC 3.6.1.41
   P1,P4-Bis(5'-adenosyl) tetraphosphate + H2O => 2 ADP + 2 H+  (cytosol)
   Genes: MBLCLPDI_01205
   Rhea 24252, 24253; KEGG R00125; MetaNetX MNXR95856

7. Cytosine deaminase, EC 3.5.4.1
   Cytosine + H2O + H+ => Ammonium + Uracil  (cytosol)
   Genes: MBLCLPDI_00354 or MBLCLPDI_00276
   Rhea 20605, 20606; KEGG R00974; MetaNetX MNXR96927

8. Dihydrouracil dehydrogenase (NAD), EC 1.3.1.1
   5,6-dihydrouracil + NAD+ <=> H+ + NADH + Uracil  (cytosol)
   Genes: MBLCLPDI_01446 and MBLCLPDI_01447
   Rhea 20189, 20190; KEGG R00977; MetaNetX MNXR97816

9. Deoxyuridine phosphorylase, EC 2.4.2.1, 2.4.2.2, 2.4.2.3, 2.4.2.4
   Deoxyuridine + Phosphate <=> 2-Deoxy-D-ribose 1-phosphate + Uracil  (cytosol)
   Genes: MBLCLPDI_00119 or MBLCLPDI_00120
   Rhea 22824, 22825; KEGG R02484; MetaNetX MNXR97818

10. Purine-nucleoside phosphorylase (Deoxyadenosine), EC 2.4.2.1
   Deoxyadenosine + Phosphate <=> 2-Deoxy-D-ribose 1-phosphate + Adenine  (cytosol)
   Genes: MBLCLPDI_00120
   Rhea 27745, 27744; KEGG R02557; MetaNetX MNXR103344

11. Purine-nucleoside phosphorylase (Deoxyguanosine), EC 2.4.2.1, 2.4.2.4
   Deoxyguanosine + Phosphate <=> 2-Deoxy-D-ribose 1-phosphate + Guanine  (cytosol)
   Genes: b2407_missing or MBLCLPDI_00120
   Rhea 27740, 27738; KEGG R01969; MetaNetX MNXR103346

12. Purine-nucleoside phosphorylase (Deoxyinosine), EC 2.4.2.1, 2.4.2.4
   Deoxyinosine + Phosphate <=> 2-Deoxy-D-ribose 1-phosphate + Hypoxanthine  (cytosol)
   Genes: MBLCLPDI_00120 or b2407_missing
   Rhea 27750, 27751; KEGG R02748; MetaNetX MNXR103348

13. Thymidine phosphorylase, EC 2.4.2.4, 2.4.2.2
   Phosphate + Thymidine <=> 2-Deoxy-D-ribose 1-phosphate + Thymine  (cytosol)
   Genes: MBLCLPDI_00119
   Rhea 16040, 16038; KEGG R01570; MetaNetX MNXR104887

14. Hypoxanthine phosphoribosyltransferase (Hypoxanthine), EC 2.4.2.8
   Hypoxanthine + 5-Phospho-alpha-D-ribose 1-diphosphate => IMP + Diphosphate  (cytosol)
   Genes: LLMG_RS05050_missing or MBLCLPDI_00285 or b0238_missing or MBLCLPDI_02089
   Rhea 17973, 17975; KEGG R01132; MetaNetX MNXR100752

15. 5'-nucleotidase (IMP), EC 3.1.3.5, 3.1.3.99
   H2O + IMP => Inosine + Phosphate  (cytosol)
   Genes: MBLCLPDI_01158
   Rhea 27718, 27720; KEGG R01126; MetaNetX MNXR102030

16. Inosine hydrolase, EC 3.2.2.1, 3.2.2.2, 3.2.2.8
   H2O + Inosine => Hypoxanthine + D-Ribose  (cytosol)
   Genes: MBLCLPDI_01814 or lp_2825_missing or MBLCLPDI_00108
   Rhea 16657, 16658; KEGG R01770; MetaNetX MNXR100844

17. Purine-nucleoside phosphorylase (Inosine), EC 2.4.2.15, 2.4.2.1
   Inosine + Phosphate <=> Hypoxanthine + Alpha-D-Ribose 1-phosphate  (cytosol)
   Genes: b2407_missing or MBLCLPDI_00120
   Rhea 27649, 27646; KEGG R01863; MetaNetX MNXR103347

18. Purine-nucleoside phosphorylase (Adenosine), EC 2.4.2.1
   Adenosine + Phosphate <=> Adenine + Alpha-D-Ribose 1-phosphate  (cytosol)
   Genes: MBLCLPDI_00120
   Rhea 27642, 27645; KEGG R01561; MetaNetX MNXR103343

19. adenine phosphoribosyltransferase, EC 2.4.2.7, 2.4.2.8
   Adenine + 5-Phospho-alpha-D-ribose 1-diphosphate => AMP + Diphosphate  (cytosol)
   Genes: MBLCLPDI_00285 or MBLCLPDI_02089
   Rhea 16609, 16610; KEGG R00190; MetaNetX MNXR95482

20. Purine-nucleoside phosphorylase (Guanosine), EC 2.4.2.15, 2.4.2.1
   Guanosine + Phosphate <=> Guanine + Alpha-D-Ribose 1-phosphate  (cytosol)
   Genes: b2407_missing or MBLCLPDI_00120
   Rhea 13235, 13236; KEGG R02147; MetaNetX MNXR103345

21. Guanine phosphoribosyltransferase, EC 2.4.2.22, 2.4.2.7, 2.4.2.8
   Guanine + 5-Phospho-alpha-D-ribose 1-diphosphate => GMP + Diphosphate  (cytosol)
   Genes: LLMG_RS05050_missing or MBLCLPDI_00285 or MBLCLPDI_02089 or b0238_missing
   Rhea 25424, 25425; KEGG R01229; MetaNetX MNXR100409

22. Guanylate kinase (GMP:ATP), EC 2.7.4.8
   ATP + GMP <=> ADP + GDP  (cytosol)
   Genes: MBLCLPDI_01308 or MBLCLPDI_01794
   Rhea 20780, 20781; KEGG R00332; MetaNetX MNXR100144

23. 5'-nucleotidase (GMP), EC 3.1.3.5
   GMP + H2O => Guanosine + Phosphate  (cytosol)
   Genes: b2361_missing or b2744_missing or b3399_missing or MBLCLPDI_00614 or MBLCLPDI_01158
   Rhea 27717, 27715; KEGG R01227; MetaNetX MNXR100381

24. Purine-nucleoside phosphorylase (Xanthosine), EC 2.4.2.-, 2.4.2.1
   Phosphate + Xanthosine <=> Alpha-D-Ribose 1-phosphate + Xanthine  (cytosol)
   Genes: MBLCLPDI_00120
   Rhea 27640, 27639; KEGG R02297; MetaNetX MNXR103349

25. pyrimidine-nucleoside phosphorylase (uracil), EC 2.4.2.2, 2.4.2.3
   Phosphate + Uridine <=> Alpha-D-Ribose 1-phosphate + Uracil  (cytosol)
   Genes: MBLCLPDI_00119

26. Uracil phosphoribosyltransferase, EC 2.4.2.9
   5-Phospho-alpha-D-ribose 1-diphosphate + Uracil => Diphosphate + UMP  (cytosol)
   Genes: MBLCLPDI_00505
   Rhea 13018, 13017; KEGG R00966; MetaNetX MNXR105142

27. 5'-nucleotidase (UMP), EC 3.1.3.5
   H2O + UMP => Phosphate + Uridine  (cytosol)
   Genes: b4374_missing or b2744_missing or MBLCLPDI_00614 or MBLCLPDI_01158
   Rhea 29359, 29360; KEGG R00963; MetaNetX MNXR102032

28. Uridine kinase  ATPUridine, EC 2.7.1.48, 2.7.1.213
   ATP + Uridine => ADP + H+ + UMP  (cytosol)
   Genes: MBLCLPDI_01350
   Rhea 16828, 16827; KEGG R00964; MetaNetX MNXR105162

29. UMP kinase, EC 2.7.4.14, 2.7.4.4, 2.7.4.22
   ATP + UMP => ADP + UDP  (cytosol)
   Genes: MBLCLPDI_00850 or MBLCLPDI_00771
   Rhea 24400, 24401; KEGG R00158; MetaNetX MNXR105118

30. Uridine kinase (GTP:Uridine), EC 2.7.1.48
   GTP + Uridine => GDP + H+ + UMP  (cytosol)
   Genes: MBLCLPDI_01350
   Rhea 27653, 27651; KEGG R00968; MetaNetX MNXR105163

31. Xanthine phosphoribosyltransferase, EC 2.4.2.22, 2.4.2.8
   5-Phospho-alpha-D-ribose 1-diphosphate + Xanthine => Diphosphate + Xanthosine 5'-phosphate  (cytosol)
   Genes: MBLCLPDI_01599
   Rhea 10802, 10800; KEGG R02142; MetaNetX MNXR105243

32. 5'-nucleotidase (XMP), EC 3.1.3.5
   H2O + Xanthosine 5'-phosphate => Phosphate + Xanthosine  (cytosol)
   Genes: MBLCLPDI_01158
   Rhea 28530, 28533; KEGG R02719; MetaNetX MNXR102029

33. Xanthosine hydrolase, EC 3.2.2.1
   H2O + Xanthosine => D-Ribose + Xanthine  (cytosol)
   Genes: MBLCLPDI_01814 or lp_2825_missing or MBLCLPDI_00108
   Rhea 27994, 27995; KEGG R02143; MetaNetX MNXR105245

34. Cytidylate kinase (CMP), EC 2.7.4.14, 2.7.4.25
   ATP + CMP <=> ADP + CDP  (cytosol)
   Genes: MBLCLPDI_00850
   Rhea 11600, 11601; KEGG R00512; MetaNetX MNXR97047

35. Nucleoside-diphosphate kinase (ATP:CDP), EC 2.7.4.6
   ATP + CDP <=> ADP + CTP  (cytosol)
   Genes: MBLCLPDI_00839 or MBLCLPDI_00219 or MBLCLPDI_01614
   Rhea 25240, 25239; KEGG R00570; MetaNetX MNXR101936

36. Nucleoside-triphosphatase (CTP), EC 3.6.1.15, 3.6.1.5
   CTP + H2O => CDP + H+ + Phosphate  (cytosol)
   Genes: MBLCLPDI_01300
   Rhea 29388, 29389; KEGG R00569; MetaNetX MNXR102045

37. Ribonucleoside-diphosphate reductase (CDP), EC 1.17.4.1
   CDP + Reduced thioredoxin => DCDP + H2O + Oxidized thioredoxin  (cytosol)
   Genes: MBLCLPDI_00352 and MBLCLPDI_00351
   KEGG R02024; MetaNetX MNXR104064

38. Cytidylate kinase (dCMP), EC 2.7.4.13, 2.7.4.14, 2.7.4.25
   ATP + DCMP <=> ADP + DCDP  (cytosol)
   Genes: MBLCLPDI_00850
   Rhea 25094, 25095; KEGG R01665; MetaNetX MNXR97053

39. Nucleoside-diphosphate kinase (ATP:dCDP), EC 2.7.4.6
   ATP + DCDP <=> ADP + DCTP  (cytosol)
   Genes: MBLCLPDI_01614 or MBLCLPDI_00219
   Rhea 27678, 27680; KEGG R02326; MetaNetX MNXR101939

40. Ribonucleoside-diphosphate reductase (CDP) (glutaredoxin)
   CDP + Glutaredoxin (reduced) => DCDP + Glutaredoxin (oxidized) + H2O  (cytosol)
   Genes: (MBLCLPDI_00351 and MBLCLPDI_00352 and b1064_missing) or (b0849_missing and MBLCLPDI_00351 and MBLCLPDI_00352) or (MBLCLPDI_00351 and MBLCLPDI_00352 and b3610_missing) or (MBLCLPDI_00351 and MBLCLPDI_00352 and b1654_missing)
   MetaNetX MNXR104065

41. Ribonucleoside triphosphate reductase  CTP, EC 1.17.4.2
   CTP + Reduced thioredoxin => DCTP + H2O + Oxidized thioredoxin  (cytosol)
   Genes: LLMG_RS07755_missing or MBLCLPDI_01454 or MBLCLPDI_01454 or MBLCLPDI_01011 or MBLCLPDI_01918
   KEGG R02022; MetaNetX MNXR104076

42. Ribonucleoside-triphosphate reductase (CTP) (flavodoxin)
   CTP + 2 Flavodoxin reduced + 2 H+ => DCTP + 2 Flavodoxin semi oxidized + H2O  (cytosol)
   Genes: (b2895_missing and MBLCLPDI_01454) or (MBLCLPDI_01454 and b3924_missing and b0684_missing and MBLCLPDI_01453) or (MBLCLPDI_01454 and b3924_missing and b2895_missing and MBLCLPDI_01453) or (b0684_missing and MBLCLPDI_01454)
   MetaNetX MNXR104078

43. Deoxyadenylate kinase, EC 2.7.4.11, 2.7.4.13, 2.7.4.3
   ATP + DAMP <=> ADP + DADP  (cytosol)
   Genes: MBLCLPDI_01614
   Rhea 23100, 23101; KEGG R01547; MetaNetX MNXR96117

44. Nucleoside-diphosphate kinase (ATP:dADP), EC 2.7.4.6
   ATP + DADP <=> ADP + DATP  (cytosol)
   Genes: MBLCLPDI_01614 or MBLCLPDI_00219
   Rhea 27674, 27677; KEGG R01137; MetaNetX MNXR101940

45. Deoxyguanylate kinase (dGMP:ATP), EC 2.7.4.12, 2.7.4.13, 2.7.4.8
   ATP + DGMP <=> ADP + DGDP  (cytosol)
   Genes: MBLCLPDI_01308
   Rhea 12697, 12698; KEGG R02090; MetaNetX MNXR97320

46. Nucleoside-diphosphate kinase (ATP:dGDP), EC 2.7.4.6
   ATP + DGDP <=> ADP + DGTP  (cytosol)
   Genes: MBLCLPDI_01614 or MBLCLPDI_00219
   Rhea 27693, 27690; KEGG R01857; MetaNetX MNXR96118

47. Malonic semialdehyde reductase, EC 1.1.1.-, 1.1.1.298
   H+ + Malonate semialdehyde + NADPH => 3-Hydroxypropanoate + NADP+  (cytosol)
   Genes: b1008_missing or MBLCLPDI_00742
   Rhea 26438, 26439; KEGG R09289; MetaNetX MNXR101737

48. Nucleoside-diphosphate kinase (ATP:GDP), EC 2.7.4.6
   ATP + GDP <=> ADP + GTP  (cytosol)
   Genes: MBLCLPDI_00839 or MBLCLPDI_01614 or MBLCLPDI_00219
   Rhea 27687, 27688; KEGG R00330; MetaNetX MNXR96119

49. Nucleoside-diphosphate kinase (ATP:UDP), EC 2.7.4.6
   ATP + UDP <=> ADP + UTP  (cytosol)
   Genes: MBLCLPDI_01614 or MBLCLPDI_00219
   Rhea 25098, 25101; KEGG R00156; MetaNetX MNXR101935

50. Ribonucleoside triphosphate reductase  UTP, EC 1.17.4.2
   Reduced thioredoxin + UTP => DUTP + H2O + Oxidized thioredoxin  (cytosol)
   Genes: LLMG_RS07755_missing or MBLCLPDI_01454 or MBLCLPDI_01454 or MBLCLPDI_01011 or MBLCLPDI_01918
   KEGG R02023; MetaNetX MNXR104079

51. DUTP diphosphatase, EC 3.6.1.-, 3.6.1.23, 3.6.1.9
   DUTP + H2O => DUMP + H+ + Diphosphate  (cytosol)
   Genes: LLMG_RS04195_missing or MBLCLPDI_00327
   Rhea 10248, 10249; KEGG R02100; MetaNetX MNXR97822

52. 5'-nucleotidase (dUMP), EC 3.1.3.5, 3.1.3.89
   DUMP + H2O => Deoxyuridine + Phosphate  (cytosol)
   Genes: MBLCLPDI_01158
   Rhea 29356, 29355; KEGG R02102; MetaNetX MNXR102028

53. Deoxyuridine kinase (ATP:Deoxyuridine), EC 2.7.1.145, 2.7.1.21
   ATP + Deoxyuridine => ADP + DUMP + H+  (cytosol)
   Genes: MBLCLPDI_00500
   Rhea 28206, 28207; KEGG R02099; MetaNetX MNXR97817

54. Thymidylate synthase, EC 2.1.1.45
   DUMP + 5,10-Methylenetetrahydrofolate => 7,8-Dihydrofolate + DTMP  (cytosol)
   Genes: MBLCLPDI_00857
   Rhea 12106, 12104; KEGG R02101; MetaNetX MNXR104889

55. DTMP kinase, EC 2.7.4.12, 2.7.4.13, 2.7.4.9
   ATP + DTMP <=> ADP + DTDP  (cytosol)
   Genes: MBLCLPDI_00359
   Rhea 13517, 13518; KEGG R02094; MetaNetX MNXR97804

56. Nucleoside-diphosphate kinase (ATP:dTDP), EC 2.7.4.6
   ATP + DTDP <=> ADP + DTTP  (cytosol)
   Genes: MBLCLPDI_01614 or MBLCLPDI_00219
   Rhea 27683, 27685; KEGG R02093; MetaNetX MNXR101937

57. 5'-nucleotidase (dTMP), EC 3.1.3.35, 3.1.3.5, 3.1.3.89
   DTMP + H2O => Phosphate + Thymidine  (cytosol)
   Genes: MBLCLPDI_01158
   Rhea 11083, 11081; KEGG R01569; MetaNetX MNXR102035

58. Thymidine kinase (ATP:thymidine), EC 2.7.1.145, 2.7.1.21
   ATP + Thymidine => ADP + DTMP + H+  (cytosol)
   Genes: MBLCLPDI_00500
   Rhea 19131, 19129; KEGG R01567; MetaNetX MNXR104885

59. Uridylate kinase (dUMP), EC 2.7.4.13, 2.7.4.4, 2.7.4.9
   ATP + DUMP => ADP + DUDP  (cytosol)
   Genes: MBLCLPDI_00771 or MBLCLPDI_00850
   Rhea 30655, 30656; KEGG R02098; MetaNetX MNXR105160

60. Nucleoside-diphosphate kinase (ATP:dUDP), EC 2.7.4.6
   ATP + DUDP <=> ADP + DUTP  (cytosol)
   Genes: MBLCLPDI_01614 or MBLCLPDI_00219
   Rhea 28584, 28585; KEGG R02331; MetaNetX MNXR101938

61. Ribonucleoside-triphosphate reductase (UTP) (flavodoxin)
   2 Flavodoxin reduced + 2 H+ + UTP => DUTP + 2 Flavodoxin semi oxidized + H2O  (cytosol)
   Genes: (b0684_missing and MBLCLPDI_01454) or (MBLCLPDI_01454 and b3924_missing and b0684_missing and MBLCLPDI_01453) or (MBLCLPDI_01454 and b3924_missing and b2895_missing and MBLCLPDI_01453) or (b2895_missing and MBLCLPDI_01454)
   MetaNetX MNXR104081

62. Nicotinate-nucleotide adenylyltransferase, EC 2.7.7.1, 2.7.7.18
   ATP + H+ + Nicotinate D-ribonucleotide => Deamino-NAD+ + Diphosphate  (cytosol)
   Genes: LLMG_RS01240_missing or MBLCLPDI_01370
   Rhea 22862, 22861; KEGG R03005; MetaNetX MNXR101978

63. 5'-nucleotidase (dCMP), EC 3.1.3.5, 3.1.3.89
   DCMP + H2O => Deoxycytidine + Phosphate  (cytosol)
   Genes: MBLCLPDI_01158
   Rhea 29364, 29366; KEGG R01664; MetaNetX MNXR102033

64. deoxycytidine deaminase, EC 3.5.4.5
   Deoxycytidine + H2O + H+ => Deoxyuridine + Ammonium  (cytosol)
   Genes: MBLCLPDI_00726
   Rhea 13433, 13434; KEGG R02485; MetaNetX MNXR97207

65. 5'-nucleotidase (CMP), EC 3.1.3.5, 3.1.3.91
   CMP + H2O => Cytidine + Phosphate  (cytosol)
   Genes: b2744_missing or MBLCLPDI_00614 or MBLCLPDI_01158
   Rhea 29367, 29369; KEGG R00511; MetaNetX MNXR102034

66. cytidine deaminase, EC 3.5.4.5
   Cytidine + H2O + H+ => Ammonium + Uridine  (cytosol)
   Genes: MBLCLPDI_00726
   Rhea 16069, 16070; KEGG R01878; MetaNetX MNXR97039

67. ATP:cytidine 5'-phosphotransferase, EC 2.7.1.213, 2.7.1.48
   ATP + Cytidine => ADP + CMP + H+  (cytosol)
   Genes: MBLCLPDI_01350
   Rhea 24675, 24677; KEGG R00513; MetaNetX MNXR97041

68. Cytidine kinase (GTP), EC 2.7.1.213, 2.7.1.48
   Cytidine + GTP => CMP + GDP + H+  (cytosol)
   Genes: MBLCLPDI_01350
   Rhea 28162, 28163; KEGG R00517; MetaNetX MNXR97042

69. 5'-nucleotidase (dAMP), EC 3.1.3.5, 3.1.3.89
   DAMP + H2O => Deoxyadenosine + Phosphate  (cytosol)
   Genes: MBLCLPDI_01158
   Rhea 29374, 29371; KEGG R02088; MetaNetX MNXR102036

70. Deoxyadenosine deaminase, EC 3.5.4.4
   Deoxyadenosine + H2O + H+ => Deoxyinosine + Ammonium  (cytosol)
   Genes: MBLCLPDI_00354
   Rhea 28190, 28191; KEGG R02556; MetaNetX MNXR97076

71. 5'-nucleotidase (AMP), EC 3.1.3.5
   AMP + H2O => Adenosine + Phosphate  (cytosol)
   Genes: b3399_missing or b2744_missing or b2361_missing or MBLCLPDI_00614 or MBLCLPDI_01158
   Rhea 29378, 29377; KEGG R00183; MetaNetX MNXR102037

72. Adenosine deaminase, EC 3.5.4.4
   Adenosine + H2O + H+ => Inosine + Ammonium  (cytosol)
   Genes: MBLCLPDI_00354 or LLMG_RS01565_missing
   Rhea 24408, 24409; KEGG R01560; MetaNetX MNXR95432

73. Adenosine kinase, EC 2.7.1.20, 2.7.1.74
   Adenosine + ATP => ADP + AMP + H+  (cytosol)
   Genes: MBLCLPDI_01614
   Rhea 20824, 20825; KEGG R00185; MetaNetX MNXR95456

74. 5'-nucleotidase (dGMP), EC 3.1.3.5, 3.1.3.89
   DGMP + H2O => Deoxyguanosine + Phosphate  (cytosol)
   Genes: MBLCLPDI_01158
   Rhea 29380, 29381; KEGG R01968; MetaNetX MNXR102038

75. Nucleoside-triphosphatase (ITP), EC 3.6.1.5, 3.6.1.-
   H2O + ITP => H+ + IDP + Phosphate  (cytosol)
   Genes: MBLCLPDI_01300 or b4394_missing
   Rhea 28332, 28330; KEGG R00719; MetaNetX MNXR100892

76. Nucleoside-triphosphatase (GTP), EC 3.6.5.2, 3.6.5.4, 3.6.5.3, 3.6.5.5, 3.6.5.1, 3.6.5.6, 3.6.1.5, 3.6.1.15
   GTP + H2O => GDP + H+ + Phosphate  (cytosol)
   Genes: b3590_missing or b2918_missing or b4352_missing or MBLCLPDI_01300 or b2727_missing or b2173_missing or MBLCLPDI_01784
   Rhea 19671, 19670; KEGG R00335; MetaNetX MNXR102043

77. Nucleoside triphosphate pyrophosphorylase (ditp), EC 3.6.1.66, 3.6.1.-
   DITP(4-) + H2O => DIMP + H+ + Diphosphate  (cytosol)
   Genes: MBLCLPDI_00592
   Rhea 28342, 28344; KEGG R03531; MetaNetX MNXR102050

78. Nucleoside triphosphate pyrophosphorylase (xtp), EC 3.6.1.-, 3.6.1.66
   H2O + XTP => H+ + Diphosphate + Xanthosine 5'-phosphate  (cytosol)
   Genes: MBLCLPDI_00592
   Rhea 28612, 28610; KEGG R02720; MetaNetX MNXR102051

79. Nucleoside triphosphate pyrophosphorylase (itp), EC 3.6.1.9, 3.6.1.-, 3.6.1.8
   H2O + ITP => H+ + IMP + Diphosphate  (cytosol)
   Genes: MBLCLPDI_00592
   Rhea 29401, 29402; KEGG R00720; MetaNetX MNXR102056

80. Ribonucleoside-diphosphate reductase (ADP), EC 1.17.4.1
   ADP + Reduced thioredoxin => DADP + H2O + Oxidized thioredoxin  (cytosol)
   Genes: (MBLCLPDI_00351 and MBLCLPDI_00352 and MBLCLPDI_00589) or (MBLCLPDI_00351 and MBLCLPDI_00352 and MBLCLPDI_01387) or (MBLCLPDI_00351 and MBLCLPDI_00352 and MBLCLPDI_01983)
   KEGG R02017; MetaNetX MNXR104060

81. Ribonucleoside-diphosphate reductase (ADP) (glutaredoxin)
   ADP + Glutaredoxin (reduced) => DADP + Glutaredoxin (oxidized) + H2O  (cytosol)
   Genes: (b0849_missing and MBLCLPDI_00351 and MBLCLPDI_00352) or (MBLCLPDI_00351 and MBLCLPDI_00352 and b1064_missing) or (MBLCLPDI_00351 and MBLCLPDI_00352 and b3610_missing) or (MBLCLPDI_00351 and MBLCLPDI_00352 and b1654_missing)
   MetaNetX MNXR104061

82. Ribonucleoside-diphosphate reductase (GDP), EC 1.17.4.1
   GDP + Reduced thioredoxin => DGDP + H2O + Oxidized thioredoxin  (cytosol)
   Genes: MBLCLPDI_00352 and MBLCLPDI_00351
   KEGG R02019; MetaNetX MNXR104062

83. Ribonucleoside-diphosphate reductase (GDP) (glutaredoxin)
   GDP + Glutaredoxin (reduced) => DGDP + Glutaredoxin (oxidized) + H2O  (cytosol)
   Genes: (MBLCLPDI_00351 and MBLCLPDI_00352 and b1654_missing) or (b0849_missing and MBLCLPDI_00351 and MBLCLPDI_00352) or (MBLCLPDI_00351 and MBLCLPDI_00352 and b1064_missing) or (MBLCLPDI_00351 and MBLCLPDI_00352 and b3610_missing)
   MetaNetX MNXR104063

84. Ribonucleoside-diphosphate reductase (UDP), EC 1.17.4.1
   Reduced thioredoxin + UDP => DUDP + H2O + Oxidized thioredoxin  (cytosol)
   Genes: (MBLCLPDI_00351 and MBLCLPDI_00352 and MBLCLPDI_00589) or (MBLCLPDI_00351 and MBLCLPDI_00352 and MBLCLPDI_01387) or (MBLCLPDI_00351 and MBLCLPDI_00352 and MBLCLPDI_01983)
   KEGG R02018; MetaNetX MNXR104066

85. Ribonucleoside-diphosphate reductase (UDP) (glutaredoxin)
   Glutaredoxin (reduced) + UDP => DUDP + Glutaredoxin (oxidized) + H2O  (cytosol)
   Genes: (MBLCLPDI_00351 and MBLCLPDI_00352 and b1654_missing) or (b0849_missing and MBLCLPDI_00351 and MBLCLPDI_00352) or (MBLCLPDI_00351 and MBLCLPDI_00352 and b3610_missing) or (MBLCLPDI_00351 and MBLCLPDI_00352 and b1064_missing)
   MetaNetX MNXR104067

86. Ribonucleoside triphosphate reductase  ATP, EC 1.17.4.2
   ATP + Reduced thioredoxin => DATP + H2O + Oxidized thioredoxin  (cytosol)
   Genes: LLMG_RS07755_missing or MBLCLPDI_01454 or MBLCLPDI_01454 or MBLCLPDI_01011 or MBLCLPDI_01918
   KEGG R02014; MetaNetX MNXR104070

87. Ribonucleoside-triphosphate reductase (ATP) (flavodoxin)
   ATP + 2 Flavodoxin reduced + 2 H+ => DATP + 2 Flavodoxin semi oxidized + H2O  (cytosol)
   Genes: (b0684_missing and MBLCLPDI_01454) or (MBLCLPDI_01454 and b3924_missing and b0684_missing and MBLCLPDI_01453) or (MBLCLPDI_01454 and b3924_missing and b2895_missing and MBLCLPDI_01453) or (b2895_missing and MBLCLPDI_01454)
   MetaNetX MNXR104072

88. Ribonucleoside triphosphate reductase  GTP, EC 1.17.4.2
   GTP + Reduced thioredoxin => DGTP + H2O + Oxidized thioredoxin  (cytosol)
   Genes: LLMG_RS07755_missing or MBLCLPDI_01454 or MBLCLPDI_01454 or MBLCLPDI_01011 or MBLCLPDI_01918
   KEGG R02020; MetaNetX MNXR104073

89. Ribonucleoside-triphosphate reductase (GTP) (flavodoxin)
   2 Flavodoxin reduced + GTP + 2 H+ => DGTP + 2 Flavodoxin semi oxidized + H2O  (cytosol)
   Genes: (MBLCLPDI_01454 and b3924_missing and b0684_missing and MBLCLPDI_01453) or (MBLCLPDI_01454 and b3924_missing and b2895_missing and MBLCLPDI_01453) or (b2895_missing and MBLCLPDI_01454) or (b0684_missing and MBLCLPDI_01454)
   MetaNetX MNXR104075

Genes: MBLCLPDI_00354, LLMG_RS01565_missing, MBLCLPDI_01614, MBLCLPDI_00682, LLMG_RS10755_missing, lp_1790_missing, lp_2762_missing, MBLCLPDI_00285, MBLCLPDI_02089, MBLCLPDI_01205, MBLCLPDI_00289, MBLCLPDI_00276, MBLCLPDI_00726, MBLCLPDI_01350, MBLCLPDI_00850, MBLCLPDI_01308, MBLCLPDI_00359, MBLCLPDI_01446, MBLCLPDI_01447, MBLCLPDI_00500, MBLCLPDI_00119, MBLCLPDI_00120, LLMG_RS04195_missing, MBLCLPDI_00327, MBLCLPDI_01794, LLMG_RS05050_missing, b0238_missing, MBLCLPDI_01814, lp_2825_missing, MBLCLPDI_00108, b1008_missing, MBLCLPDI_00742, MBLCLPDI_00839, MBLCLPDI_00219, LLMG_RS01240_missing, MBLCLPDI_01370, MBLCLPDI_01158, b4374_missing, b2744_missing, MBLCLPDI_00614, b3399_missing, b2361_missing, MBLCLPDI_01300, b4394_missing, b3590_missing, b2918_missing, b4352_missing, b2727_missing, b2173_missing, MBLCLPDI_01784, MBLCLPDI_00592, b2407_missing, MBLCLPDI_00351, MBLCLPDI_00352, MBLCLPDI_00589, MBLCLPDI_01387, MBLCLPDI_01983, b0849_missing, b1064_missing, b3610_missing, b1654_missing, LLMG_RS07755_missing, MBLCLPDI_01454, MBLCLPDI_01011, MBLCLPDI_01918, b0684_missing, b3924_missing, MBLCLPDI_01453, b2895_missing, MBLCLPDI_00857, MBLCLPDI_00771, MBLCLPDI_00505, MBLCLPDI_01599

Subsystem: Nucleotide Salvage Pathway